One subsystem of filtered-Reactions.tbl (DriesClose/Validation-PaRMMoSaHN), a genome-scale metabolic model of an organism or community that the file does not name: 25 reactions and 12 genes.

1. Ethanol:NAD+ oxidoreductase, EC 1.1.1.1
   NAD + Ethanol ⇌ H+ + NADH + Acetaldehyde  (cytosol)
   Genes: BPNJPA_00800 or BPNJPA_09015

2. (2R,3S)-3-methylmalate:NAD+ oxidoreductase, EC 1.1.1.85
   NAD + D-erythro-3-Methylmalate → CO2 + NADH + 2-Oxobutyrate  (cytosol)
   Genes: BPNJPA_09135

3. Glycerol:NAD+ oxidoreductase, EC 1.1.1.1
   NAD + Glycerol ⇌ H+ + NADH + D-Glyceraldehyde  (cytosol)
   Genes: BPNJPA_00800 or BPNJPA_09015 or BPNJPA_10250

4. acetyl-CoA:3-methyl-2-oxobutanoate C-acetyltransferase (thioester-hydrolysing, carboxymethyl-forming), EC 2.3.3.13, 4.1.3.12
   H2O + Acetyl-CoA + 3-Methyl-2-oxobutanoate → H+ + CoA + 2-Isopropylmalate  (cytosol)
   Genes: BPNJPA_07105

5. 2-Isopropylmalate hydro-lyase, EC 4.2.1.33
   2-Isopropylmalate ⇌ H2O + 2-Isopropylmaleate  (cytosol)
   Genes: BPNJPA_05040 and (BPNJPA_05045 or BPNJPA_05055)

6. 3-Isopropylmalate hydro-lyase, EC 4.2.1.33
   3-Isopropylmalate ⇌ H2O + 2-Isopropylmaleate  (cytosol)
   Genes: BPNJPA_05040 and (BPNJPA_05045 or BPNJPA_05055)

7. 3-isopropylmalate dehydratase, EC 4.2.1.33
   2-Isopropylmalate ⇌ 3-Isopropylmalate  (cytosol)
   Genes: BPNJPA_05040 and (BPNJPA_05045 or BPNJPA_05055)

8. 3-Isopropylmalate:NAD+ oxidoreductase, EC 1.1.1.85
   NAD + 3-Isopropylmalate ⇌ H+ + NADH + 2-isopropyl-3-oxosuccinate  (cytosol)
   Genes: BPNJPA_09135

9. 3-isopropylmalate dehydrogenase, EC 1.1.1.85
   NAD + 3-Isopropylmalate → CO2 + NADH + 4MOP  (cytosol)
   Genes: BPNJPA_09135

10. Retinol:NAD+ oxidoreductase, EC 1.1.1.1
   NAD + Retinol ⇌ H+ + NADH + Retinal  (cytosol)
   Genes: BPNJPA_00800 or BPNJPA_09015

11. Propane-1,3-diol:NAD+ 1-oxidoreductase, EC 1.1.1.1
   H+ + NADH + Propanal ⇌ NAD + Optal  (cytosol)
   Genes: BPNJPA_00800 or BPNJPA_01710 or BPNJPA_01715 or BPNJPA_07535 or BPNJPA_09015 or BPNJPA_14555

12. Phenylethylalcohol:NAD+ oxidoreductase, EC 1.1.1.1
   NAD + 2-phenylethanol ⇌ H+ + NADH + alpha-Tolualdehyde  (cytosol)
   Genes: BPNJPA_00800 or BPNJPA_09015

13. (3S)-3-Methyl-2-oxopentanoate carboxy-lyase, EC 4.1.1.72
   H+ + 3MOP → CO2 + 2-Methylbutanal  (cytosol)

14. 4-Hydroxyphenylethanol:NAD+ oxidoreductase, EC 1.1.1.1
   NAD + Tyrosol ⇌ H+ + NADH + 4-Hydroxyphenylacetaldehyde  (cytosol)
   Genes: BPNJPA_00800 or BPNJPA_09015

15. rxn03282, EC 1.1.1.1
   NAD + 5beta-Cholestane-3alpha,7alpha,26-triol ⇌ H+ + NADH + 3alpha,7alpha-Dihydroxy-5beta-cholestan-26-al  (cytosol)
   Genes: BPNJPA_00800 or BPNJPA_09015

16. 3,4-Dihydroxyphenylethyleneglycol:NAD+ oxidoreductase, EC 1.1.1.1
   NAD + 3,4-Dihydroxyphenylethyleneglycol ⇌ H+ + NADH + 3,4-Dihydroxymandelaldehyde  (cytosol)
   Genes: BPNJPA_00800 or BPNJPA_09015

17. 3-Methylbutanol:NAD(P) oxidoreductase, EC 1.1.1.1
   NAD + Isoamyl alcohol ⇌ H+ + NADH + 3-Methylbutanal  (cytosol)
   Genes: BPNJPA_00800 or BPNJPA_09015

18. 1-hydroxymethylnaphthalene:NAD+ oxidoreductase, EC 1.1.1.1
   NAD + 1-Naphthalenemethanol ⇌ H+ + NADH + 1-Naphthaldehyde  (cytosol)
   Genes: BPNJPA_00800 or BPNJPA_09015

19. (2-naphthyl)methanol:NAD+ oxidoreductase, EC 1.1.1.1
   NAD + (2-Naphthyl)methanol ⇌ H+ + NADH + 2-Naphthaldehyde  (cytosol)
   Genes: BPNJPA_00800 or BPNJPA_09015

20. Trichloroethanol:NAD+ oxidoreductase, EC 1.1.1.1
   H+ + NADH + Chloral hydrate → H2O + NAD + Trichloroethanol  (cytosol)
   Genes: BPNJPA_00800 or BPNJPA_09015

21. alcophosphamide:NAD+ oxidoreductase, EC 1.1.1.1
   H+ + NADH + Aldophosphamide ⇌ NAD + Alcophosphamide  (cytosol)
   Genes: BPNJPA_00800 or BPNJPA_09015

22. 2-phenyl-1,3-propanediol monocarbamate:NAD+ oxidoreductase, EC 1.1.1.1
   NAD + 2-Phenyl-1,3-propanediol monocarbamate ⇌ H+ + NADH + 3-Carbamoyl-2-phenylpropionaldehyde  (cytosol)
   Genes: BPNJPA_00800 or BPNJPA_09015

23. 4-hydroxy-5-phenyltetrahydro-1,3-oxazin-2-one:NAD+ oxidoreductase, EC 1.1.1.1
   NAD + 4-Hydroxy-5-phenyltetrahydro-1,3-oxazin-2-one ⇌ H+ + NADH + 5-Phenyl-1,3-oxazinane-2,4-dione  (cytosol)
   Genes: BPNJPA_00800 or BPNJPA_09015

24. trans-3-Chloro-2-propene-1-ol:NAD+ oxidoreductase, EC 1.1.1.1
   NAD + trans-3-Chloro-2-propene-1-ol ⇌ H+ + NADH + 3-Chloroallyl aldehyde  (cytosol)
   Genes: BPNJPA_00800 or BPNJPA_09015

25. cis-3-Chloro-2-propene-1-ol:NAD+ oxidoreductase, EC 1.1.1.1
   NAD + cis-3-Chloro-2-propene-1-ol ⇌ H+ + NADH + cis-3-Chloroallyl aldehyde  (cytosol)
   Genes: BPNJPA_00800 or BPNJPA_09015

Subsystem: 3-methylbutanol biosynthesis (engineered)